# Cardiolipin Biosynthesis CL(i-12:0/15:0/a-17:0/22:0) (SMP0232478)

Organism: Homo sapiens
Category: Metabolite Pathway / Metabolic

## Reactions among these elements
1. Dihydroxyacetone phosphate + NADH => Glycerol 3-phosphate + NAD; catalyst: Glycerol-3-phosphate dehydrogenase [NAD(+)], cytoplasmic (GPD1)
2. Isododecanoyl-CoA + Glycerol 3-phosphate => Coenzyme A + LysoPA(i-12:0/0:0); catalyst: Glycerol-3-phosphate acyltransferase (GPAM)

## Proteins
Glycerol-3-phosphate dehydrogenase [NAD(+)], cytoplasmic (GPD1, P21695); 1-Acyl-sn-glycerol-3-phosphate acyltransferase epsilon (AGPAT5, Q9NUQ2); Phosphatidate cytidylyltransferase 2 (CDS2, O95674); CDP-diacylglycerol--glycerol-3-phosphate 3-phosphatidyltransferase, mitochondrial (PGS1, Q32NB8); Phosphatidylglycerophosphatase and protein-tyrosine phosphatase 1 (PTPMT1, Q8WUK0); Cardiolipin synthase (CRLS1, Q9UJA2); Glycerol-3-phosphate acyltransferase

## Genes in the diagram
GPAM

## Metabolites
Coenzyme A; Cytidine monophosphate; Cytidine triphosphate; Dihydroxyacetone phosphate; Glycerol 3-phosphate; Hydrogen Ion; Isododecanoyl-CoA; LysoPA(i-12:0/0:0); NAD; NADH; Pentadecanoyl-CoA; PG(16:0/16:0); Phosphate; Pyrophosphate; Water

## Description
Cardiolipin (CL) is an important component of the inner mitochondrial membrane where it constitutes about 20% of the total lipid composition. It is essential for the optimal function of numerous enzymes that are involved in mitochondrial energy metabolism (Wikipedia). Cardiolipin biosynthesis occurs mainly in the mitochondria, but there also exists an alternative synthesis route for CDP-diacylglycerol that takes place in the endoplasmic reticulum. This second route may supplement this pathway. All membrane-localized enzymes are coloured dark green in the image. First, dihydroxyacetone phosphate (or glycerone phosphate) from glycolysis is used by the cytosolic enzyme glycerol-3-phosphate dehydrogenase [NAD(+)] to synthesize sn-glycerol 3-phosphate. Second, the mitochondrial outer membrane enzyme glycerol-3-phosphate acyltransferase esterifies an acyl-group to the sn-1 position of sn-glycerol 3-phosphate to form 1-acyl-sn-glycerol 3-phosphate (lysophosphatidic acid or LPA). Third, the enzyme 1-acyl-sn-glycerol-3-phosphate acyltransferase converts LPA into phosphatidic acid (PA or 1,2-diacyl-sn-glycerol 3-phosphate) by esterifying an acyl-group to the sn-2 position of the glycerol backbone. PA is then transferred to the inner mitochondrial membrane to continue cardiolipin synthesis. Fourth, magnesium-dependent phosphatidate cytidylyltransferase catalyzes the conversion of PA into CDP-diacylglycerol. Fifth, CDP-diacylglycerol--glycerol-3-phosphate 3-phosphatidyltransferase synthesizes phosphatidylglycerophosphate (PGP). Sixth, phosphatidylglycerophosphatase and protein-tyrosine phosphatase dephosphorylates PGP to form phosphatidylglycerol (PG). Last, cardiolipin synthase catalyzes the synthesis of cardiolipin by transferring a phosphatidyl group from a second CDP-diacylglycerol to PG. It requires a divalent metal cation cofactor.

## References
PMID 16678169, PMID 21173190, PMID 22409430, PMID 18238778, PMID 16460752, PMID 24549054, PMID 7772607, PMID 14702039, PMID 17974005